SRR9221915.asm1 (Gibbons-Lab/2021_microbiome_course_data): Fatty Acid Metabolism
Organism: an organism or community that the file does not name
54 reactions and 8 genes.
The model file names no subsystems; reactions are grouped by the subsystem or pathway that their identifiers have in BiGG, VMH, KEGG or MetaCyc, so a group may be only a fragment of its pathway.

1. Acyl CoA dehydrogenase  cis hexadec 9 enoyl CoA (ACOAD23f)
   Flavin adenine dinucleotide oxidized + Hexadecenoyl-CoA (n-C16:1CoA) <=> Flavin adenine dinucleotide reduced + (E)-hexadec-2-enoyl-CoA  (cytosol)

2. 3 hydroxyacyl CoA dehydratase  3 hydroxy  9Z  hexadecenyl CoA (ECOAH26)
   S 3 hydroxy 9Z hexadecenyl CoA <=> H2O + (E)-hexadec-2-enoyl-CoA  (cytosol)

3. 3 hydroxyacyl CoA dehydratase  3 hydroxynonanoyl CoA (ECOAH15)
   H2O + Nona 2 enoyl CoA <=> 3 Hydroxynonanoyl CoA  (cytosol)

4. 3 hydroxyacyl CoA dehydrogenase  3 oxononaryl CoA (HACD11i)
   3 Hydroxynonanoyl CoA + Nicotinamide adenine dinucleotide => 3 Oxononanoyl CoA + H+ + Nicotinamide adenine dinucleotide - reduced  (cytosol)

5. 3 hydroxyacyl CoA dehydratase  3 hydroxyphenylnonanoyl CoA (ECOAH17)
   H2O + Phenyl nona 2 enoyl CoA <=> 3 Hydroxyphenylnonanoyl CoA  (cytosol)

6. 3 hydroxyacyl CoA dehydrogenase  3 oxophenynonanoyl CoA (HACD13i)
   3 Hydroxyphenylnonanoyl CoA + Nicotinamide adenine dinucleotide => 3 Oxophenylnonanoyl CoA + H+ + Nicotinamide adenine dinucleotide - reduced  (cytosol)

7. 3 hydroxyacyl CoA dehydratase  3 hydroxy  7Z  tetradecenyl CoA (ECOAH27)
   S 3 hydroxy 7Z tetradecenyl CoA <=> H2O + Trans cis tetradeca 2 7 dienoyl CoA  (cytosol)

8. 3 hydroxyacyl CoA dehydratase  3 hydroxy  5Z  dodedecenyl CoA (ECOAH28)
   S 3 hydroxy 5Z dodedecenyl CoA <=> Trans cis dodedeca 2 5 dienoyl CoA + H2O  (cytosol)

9. 3 hydroxyacyl CoA dehydratase  3 hydroxy  5Z 8Z  tetradec dienyl CoA (ECOAH36)
   S 3 hydroxy 5Z 8Z tetradecedienyl CoA <=> H2O + Trans cis cis tetradec 2 5 8 trienoyl CoA  (cytosol)

10. Linoleoyl-CoA hydrolase (18:2(9Z,12Z)) (FACOAE1829Z12Z), EC 3.1.2.2
   H2O + Linoleic coenzyme A => Coenzyme A + H+ + Linoleic acid (all cis C18:2) n-6  (cytosol)

11. Fatty acid  CoA ligase  tetradecenoate (FACOAL141), EC 6.2.1.3
   ATP + Coenzyme A + Tetradecenoate (n-C14:1) => AMP + Diphosphate + Tetradecenoyl-CoA (n-C14:1CoA)  (cytosol)
   Genes: k141_25_102 or k141_39_215

12. Fatty acid  CoA ligase  pentanoate (FACOAL50i)
   ATP + Coenzyme A + Pentanoate => AMP + Diphosphate + Pentanoyl-CoA  (cytosol)
   Genes: k141_39_215

13. Fatty acid  CoA ligase  hexanoate (FACOAL60i)
   ATP + Coenzyme A + Hexanoate (n-C6:0) => AMP + Hexanoyl-CoA (n-C6:0CoA) + Diphosphate  (cytosol)
   Genes: k141_39_215

14. 3 hydroxyacyl CoA dehydrogenase  3 oxo  9Z  hexadecenyl CoA (HACD21i)
   S 3 hydroxy 9Z hexadecenyl CoA + Nicotinamide adenine dinucleotide => 3 oxo 9Z hexadecenyl CoA + H+ + Nicotinamide adenine dinucleotide - reduced  (cytosol)

15. Acetyl CoA C acyltransferase  cis tetradec 7 enoyl CoA (KAT21)
   3 oxo 9Z hexadecenyl CoA + Coenzyme A => Acetyl-CoA + Tetradecenoyl-CoA (n-C14:1CoA)  (cytosol)

16. Fatty acid synthase  n C80   lumped reaction (FAS80_L), EC 2.3.1.85
   Acetyl-CoA + 8 H+ + 3 Malonyl CoA + 6 Nicotinamide adenine dinucleotide phosphate - reduced => 3 CO2 + 4 Coenzyme A + 2 H2O + 6 Nicotinamide adenine dinucleotide phosphate + Octanoate (n-C8:0)  (cytosol)
   Genes: k141_50_40 or k141_62_31

17. Fatty acid synthase  n C100 (FAS100), EC 2.3.1.85
   3 H+ + Malonyl CoA + 2 Nicotinamide adenine dinucleotide phosphate - reduced + Octanoate (n-C8:0) => CO2 + Coenzyme A + Decanoate (n-C10:0) + H2O + 2 Nicotinamide adenine dinucleotide phosphate  (cytosol)
   Genes: k141_50_40 or k141_62_31

18. Fatty acid synthase  n C120 (FAS120), EC 2.3.1.85
   Decanoate (n-C10:0) + 3 H+ + Malonyl CoA + 2 Nicotinamide adenine dinucleotide phosphate - reduced => CO2 + Coenzyme A + Dodecanoate (n-C12:0) + H2O + 2 Nicotinamide adenine dinucleotide phosphate  (cytosol)
   Genes: k141_50_40 or k141_62_31

19. Fatty acid synthase  n C140 (FAS140), EC 2.3.1.85
   Dodecanoate (n-C12:0) + 3 H+ + Malonyl CoA + 2 Nicotinamide adenine dinucleotide phosphate - reduced => CO2 + Coenzyme A + H2O + 2 Nicotinamide adenine dinucleotide phosphate + Tetradecanoate (n-C14:0)  (cytosol)
   Genes: k141_50_40 or k141_54_121 or k141_62_31

20. Fatty acid synthase  n C160 (FAS160), EC 2.3.1.85
   3 H+ + Malonyl CoA + 2 Nicotinamide adenine dinucleotide phosphate - reduced + Tetradecanoate (n-C14:0) => CO2 + Coenzyme A + H2O + Hexadecanoate (n-C16:0) + 2 Nicotinamide adenine dinucleotide phosphate  (cytosol)
   Genes: k141_50_40 or k141_62_31

21. Fatty acid synthase  n C180 (FAS180), EC 2.3.1.85
   3 H+ + Hexadecanoate (n-C16:0) + Malonyl CoA + 2 Nicotinamide adenine dinucleotide phosphate - reduced => CO2 + Coenzyme A + H2O + 2 Nicotinamide adenine dinucleotide phosphate + Octadecanoate (n-C18:0)  (cytosol)
   Genes: k141_50_40 or k141_62_31

22. Fatty acid oxidation (octadecanoate) (FAO3)
   ATP + 9 Coenzyme A + 8 Flavin adenine dinucleotide oxidized + 8 H2O + 8 Nicotinamide adenine dinucleotide + Octadecanoate (n-C18:0) => 9 Acetyl-CoA + AMP + 8 Flavin adenine dinucleotide reduced + 8 H+ + 8 Nicotinamide adenine dinucleotide - reduced + Diphosphate  (cytosol)

23. Fatty acid synthase  n C181 (FAS181)
   4 H+ + Hexadecanoate (n-C16:0) + Malonyl CoA + 3 Nicotinamide adenine dinucleotide phosphate - reduced + O2 => CO2 + Coenzyme A + 3 H2O + 3 Nicotinamide adenine dinucleotide phosphate + Octadecenoate (n-C18:1)  (cytosol)
   Genes: k141_62_31

24. Fatty acid synthase  n C161 (FAS161)
   4 H+ + Malonyl CoA + 3 Nicotinamide adenine dinucleotide phosphate - reduced + O2 + Tetradecanoate (n-C14:0) => CO2 + Coenzyme A + 3 H2O + Hexadecenoate (n-C16:1) + 3 Nicotinamide adenine dinucleotide phosphate  (cytosol)
   Genes: k141_62_31

25. Long-Chain-Fatty-Acid Coenzyme A Ligase (HMR_0188)
   ATP + Coenzyme A + Dodecanoate (n-C12:0) => AMP + Dodecanoyl-CoA (n-C12:0CoA) + Diphosphate  (cytosol)
   Genes: k141_25_102 or k141_39_215

26. 3 hydroxyacyl CoA dehydrogenase  3 oxo  7Z  tetradecenyl CoA (HACD22i)
   S 3 hydroxy 7Z tetradecenyl CoA + Nicotinamide adenine dinucleotide => 3 oxo 7Z tetradecenyl CoA + H+ + Nicotinamide adenine dinucleotide - reduced  (cytosol)

27. 3 hydroxyacyl CoA dehydrogenase  3 oxo  5Z  dodedecenyl CoA (HACD23i)
   S 3 hydroxy 5Z dodedecenyl CoA + Nicotinamide adenine dinucleotide => 3 oxo 5Z dodedecenyl CoA + H+ + Nicotinamide adenine dinucleotide - reduced  (cytosol)

28. 3 hydroxyacyl CoA dehydrogenase  3 oxo  5Z 8Z  tetradec dienyl CoA (HACD31i)
   S 3 hydroxy 5Z 8Z tetradecedienyl CoA + Nicotinamide adenine dinucleotide => 3 oxo 5Z 8Z tetradec dienyl CoA + H+ + Nicotinamide adenine dinucleotide - reduced  (cytosol)

29. Palmitoyl Coenzyme A Hydrolase (HMR_0260)
   H2O + Vaccenyl coenzyme A => Coenzyme A + H+ + Vaccenic acid  (cytosol)

30. Acetyl CoA C acyltransferase  3 oxoheptaryl CoA (KAT10)
   3 oxoheptanoyl CoA + Coenzyme A => Acetyl-CoA + Pentanoyl-CoA  (cytosol)

31. Acetyl CoA C acyltransferase  3 oxophenyldecanoyl CoA (KAT12)
   3 Oxophenyldecanoyl CoA + Coenzyme A => Acetyl-CoA + Phenyl Octanoyl CoA Phe C80CoA  (cytosol)

32. Acyl CoA dehydrogenase  Phenyloctanoyl CoA (ACOAD14f)
   Flavin adenine dinucleotide oxidized + Phenyl Octanoyl CoA Phe C80CoA + 2 H+ <=> Flavin adenine dinucleotide reduced + Phenyl octa 2 enoyl CoA  (cytosol)

33. Acetyl CoA C acyltransferase  3 oxophenyloctanoyl CoA (KAT14)
   3 Oxophenyloctanoyl CoA + Coenzyme A => Acetyl-CoA + Phenyl Hexanoyl CoA Phe C160CoA  (cytosol)

34. Acyl CoA dehydrogenase  Phenylhexanoyl CoA (ACOAD16f)
   Flavin adenine dinucleotide oxidized + Phenyl Hexanoyl CoA Phe C160CoA + 2 H+ <=> Flavin adenine dinucleotide reduced + Phenyl hexa 2 enoyl CoA  (cytosol)

35. 3 hydroxyacyl CoA dehydratase  3 hydroxyphenylhexanoyl CoA (ECOAH20)
   H2O + Phenyl hexa 2 enoyl CoA <=> 3 Hydroxyphenylhexanoyl CoA  (cytosol)

36. 3 hydroxyacyl CoA dehydrogenase  3 oxophenyhexanoyl CoA (HACD16i)
   3 Hydroxyphenylhexanoyl CoA + Nicotinamide adenine dinucleotide => 3 Oxophenylhexanoyl CoA + H+ + Nicotinamide adenine dinucleotide - reduced  (cytosol)

37. Acetyl CoA C acyltransferase  3 oxophenylheptanoyl CoA (KAT15)
   3 Oxophenylheptanoyl CoA + Coenzyme A => Acetyl-CoA + Phenyl Pentanoyl CoA Phe C50CoA  (cytosol)

38. Acyl CoA dehydrogenase  Phenylpentanoyl CoA (ACOAD17f)
   Flavin adenine dinucleotide oxidized + Phenyl Pentanoyl CoA Phe C50CoA + 2 H+ <=> Flavin adenine dinucleotide reduced + Phenyl pent 2 enoyl CoA  (cytosol)

39. Acetyl CoA C acyltransferase  3 oxophenylpentaoyl CoA (KAT17)
   3 Oxophenylpentanoyl CoA + Coenzyme A => Acetyl-CoA + 3 Phenyl propionyl CoA Phe C30 CoA  (cytosol)

40. Acyl CoA dehydrogenase  Phenylpropionyl CoA (ACOAD19f)
   Flavin adenine dinucleotide oxidized + 3 Phenyl propionyl CoA Phe C30 CoA + 2 H+ <=> Cinnamoyl CoA + Flavin adenine dinucleotide reduced  (cytosol)

41. Cinnamoyl CoA Hydrolase (CINNMCOAH)
   Cinnamoyl CoA + H2O => Trans-Cinnamate + Coenzyme A + H+  (cytosol)

42. Acetyl CoA C acyltransferase  3 oxophenylbutyryl CoA (KAT18)
   3 Oxophenylbutanoyl CoA + Coenzyme A => Acetyl-CoA + Phenylacetyl-CoA  (cytosol)

43. Acetyl CoA C acyltransferase  3 oxo 6 acetylthiohexanoyl CoA (KAT19)
   3 Oxo 6 acetylthiohexanoyl CoA + Coenzyme A => 4 Acetylthiobutanoyl CoA + Acetyl-CoA  (cytosol)

44. Acyl CoA dehydrogenase  4 acetylthiobutanoyl CoA (ACOAD21f)
   4 Acetylthiobutanoyl CoA + Flavin adenine dinucleotide oxidized + 2 H+ <=> 4 acetylthiobut 2 enoyl CoA + Flavin adenine dinucleotide reduced  (cytosol)

45. Acetyl CoA C acyltransferase  cis dodedec 3 enoyl CoA  C121d3 (KAT26)
   3 oxo 5Z tetradecenyl CoA + Coenzyme A => Acetyl-CoA + Cis dodedec 3 enoyl CoAdodedecenoyl CoA n C121d3CoA  (cytosol)

46. Dodecenyl coa cis trans isomerization  cis dodec 3 enoyl CoA (23CTI2)
   Cis dodedec 3 enoyl CoAdodedecenoyl CoA n C121d3CoA => Trans-Dodec-2-enoyl-CoA  (cytosol)

47. Acetyl CoA C acyltransferase  4 cis decenoyl CoA (KAT32)
   3 oxo 6Z dodedecenyl CoA + Coenzyme A => Acetyl-CoA + 4 cis decenoyl CoA  (cytosol)

48. Acyl CoA dehydrogenase  4 cis decenoyl CoA (ACOAD34f)
   4 cis decenoyl CoA + Flavin adenine dinucleotide oxidized + 2 H+ <=> 2 trans 4 cis decadienoyl CoA + Flavin adenine dinucleotide reduced  (cytosol)

49. 2 4 dienoyl CoA reductase (24DECOAR)
   2 trans 4 cis decadienoyl CoA + H+ + Nicotinamide adenine dinucleotide phosphate - reduced => Trans-Dec-2-enoyl-CoA + Nicotinamide adenine dinucleotide phosphate  (cytosol)

50. Malonyl-CoA Decarboxylase cytoplasmic (MCD), EC 4.1.1.9
   H+ + Malonyl CoA => Acetyl-CoA + CO2  (cytosol)
   Genes: k141_12_1 and k141_25_2 and k141_39_32

51. Fatty acid CoA thioesterase  heptanoate (FACOAE70)
   H2O + Heptanoyl-COA => Coenzyme A + H+ + Heptanoate  (cytosol)

52. Acyl-CoA synthetase (7:0) (FACOAL_70_c)
   ATP + Coenzyme A + Heptanoate => AMP + Heptanoyl-COA + Diphosphate  (cytosol)
   Genes: k141_39_215

53. Fatty acid CoA thioesterase  nonanoate (FACOAE90)
   H2O + Nonanoyl CoA => Coenzyme A + H+ + Nonanoate  (cytosol)

54. Fatty acid  CoA ligase  nonanoic acid (FACOAL90i)
   ATP + Coenzyme A + Nonanoate => AMP + Nonanoyl CoA + Diphosphate  (cytosol)
   Genes: k141_39_215